A KEGG organism pathway
Organism: Cellulomonas sp. ATA003 (Prokaryotes > Bacteria > Actinomycetota > Cellulomonas)
The steps and any description are KEGG's general ones. This genome's genes are matched to them by orthology.
Only part of this genome's gene assignments is listed here.

[Reactions]
L-Methionine => S-Adenosyl-L-methionine. Orthophosphate + Diphosphate + S-Adenosyl-L-methionine <=> ATP + L-Methionine + H2O (R00177, EC 2.5.1.6). Catalysed by S-adenosylmethionine synthetase: metK (REH70_10110).
Tetrahydrofolate <=> 5,10-Methylenetetrahydrofolate. [Protein]-S8-aminomethyldihydrolipoyllysine + Tetrahydrofolate <=> Dihydrolipoylprotein + 5,10-Methylenetetrahydrofolate + Ammonia (R04125, EC 2.1.2.10). Catalysed by glycine cleavage system T protein (aminomethyltransferase): gcvT (REH70_18815).
5,10-Methylenetetrahydrofolate <=> Dihydrofolate. dUMP + 5,10-Methylenetetrahydrofolate <=> Dihydrofolate + dTMP (R02101, EC 2.1.1.45). Catalysed by thymidylate synthase: REH70_14395.
5,10-Methenyltetrahydrofolate => Folinic acid. Folinic acid <=> 5,10-Methenyltetrahydrofolate + H2O (R02300, EC 2.1.2.10). Catalysed by glycine cleavage system T protein (aminomethyltransferase): gcvT.

[Other genes on the map]
lpdA (REH70_11575): dihydrolipoyl dehydrogenase [K00382; EC 1.8.1.4]

Name of this pathway: One carbon pool by folate - Cellulomonas sp. ATA003
KEGG pathway cela00670
Class: Metabolism > Metabolism of cofactors and vitamins
